bin67.mdl (vicru93/Community-scale-metabolic-modelling-in-AD): Glycolysis / Gluconeogenesis
Organism: an organism or community that the file does not name
10 reactions and 12 genes.
The model file names no subsystems; reactions are grouped by the subsystem or pathway that their identifiers have in BiGG, VMH, KEGG or MetaCyc, so a group may be only a fragment of its pathway.

1. 2-Phospho-D-glycerate 2,3-phosphomutase (rxn01106_c0), EC 5.4.2.12, 5.4.2.1, 5.4.2.11
   2-Phospho-D-glycerate <-> 3-Phosphoglycerate  (cytosol)
   Genes: bin67.fa_assembly.RAST.CDS.375_mRNA and bin67.fa_assembly.RAST.CDS.375 and bin67.fa_assembly.RAST.CDS.344_mRNA and bin67.fa_assembly.RAST.CDS.344

2. ATP:3-phospho-D-glycerate 1-phosphotransferase (rxn01100_c0), EC 2.7.2.3
   ATP + 3-Phosphoglycerate -> ADP + 1,3-Bisphospho-D-glycerate  (cytosol)

3. D-Glyceraldehyde-3-phosphate:NAD+ oxidoreductase(phosphorylating) (rxn00781_c0), EC 1.2.1.59, 1.2.1.12
   1,3-Bisphospho-D-glycerate + NADH + H+ -> Glyceraldehyde3-phosphate + NAD + Phosphate  (cytosol)

4. D-glyceraldehyde-3-phosphate aldose-ketose-isomerase (rxn00747_c0), EC 5.3.1.1
   Glyceraldehyde3-phosphate -> Glycerone-phosphate  (cytosol)

5. 2-phospho-D-glycerate hydro-lyase (phosphoenolpyruvate-forming) (rxn00459_c0), EC 4.2.1.11
   2-Phospho-D-glycerate <-> H2O + Phosphoenolpyruvate  (cytosol)
   Genes: bin67.fa_assembly.RAST.CDS.288_mRNA and bin67.fa_assembly.RAST.CDS.288

6. ATP:pyruvate 2-O-phosphotransferase (rxn00148_c0), EC 2.7.1.40
   ADP + Phosphoenolpyruvate + H+ -> ATP + Pyruvate  (cytosol)
   Genes: bin67.fa_assembly.RAST.CDS.199_mRNA and bin67.fa_assembly.RAST.CDS.199

7. pyruvate:ferredoxin 2-oxidoreductase (CoA-acetylating) (rxn13974_c0), EC 1.2.7.1, 1.2.7.-
   CoA + Pyruvate + 2 Oxidizedferredoxin -> CO2 + Acetyl-CoA + H+ + 2 Reducedferredoxin  (cytosol)
   Genes: bin67.fa_assembly.RAST.CDS.416 or bin67.fa_assembly.RAST.CDS.417 or bin67.fa_assembly.RAST.CDS.416

8. Acetate:CoA ligase (ADP-forming) (rxn00172_c0), EC 6.2.1.13
   ADP + Phosphate + Acetyl-CoA -> ATP + CoA + Acetate  (cytosol)
   Genes: bin67.fa_assembly.RAST.CDS.418 and bin67.fa_assembly.RAST.CDS.418_mRNA

9. pyruvate:thiamin diphosphate acetaldehydetransferase (decarboxylating) (rxn00011_c0), EC 4.1.1.1, 2.2.1.6, 1.2.4.1
   Pyruvate + TPP + H+ -> CO2 + 2-Hydroxyethyl-ThPP  (cytosol)

10. rxn00544 (rxn00544_c0), EC 4.1.1.1
   2-Hydroxyethyl-ThPP -> Acetaldehyde + TPP  (cytosol)